# Nucleotide metabolism - Pseudanabaenococcus habilitatus
KEGG pathway synp01232
Organism: Pseudanabaenococcus habilitatus (Prokaryotes > Bacteria > Cyanobacteriota > Pseudanabaenococcus)
Projected from a reference pathway through KEGG orthologs, so not all of it need apply to this organism.
Class: Pathway map

Guanine ribonucleotide biosynthesis, IMP => GDP,GTP (module M00050, complete in this genome):
1) IMP => Xanthosine 5'-phosphate. IMP + NAD+ + H2O <=> Xanthosine 5'-phosphate + NADH + H+ (R01130, EC 1.1.1.205). Catalysed by IMP dehydrogenase: Syn7502_01558.
2) Xanthosine 5'-phosphate => GMP. ATP + Xanthosine 5'-phosphate + Ammonia <=> AMP + Diphosphate + GMP (R01230, EC 6.3.5.2). Catalysed by GMP synthase (glutamine-hydrolysing): Syn7502_02221. Alternatively: ATP + Xanthosine 5'-phosphate + L-Glutamine + H2O <=> AMP + Diphosphate + GMP + L-Glutamate (R01231, EC 6.3.5.2). Catalysed by GMP synthase (glutamine-hydrolysing): Syn7502_02221.
3) GMP <=> GDP. ATP + GMP <=> ADP + GDP (R00332, EC 2.7.4.8). Catalysed by guanylate kinase: Syn7502_02203.
4) GDP <=> GTP. ATP + GDP <=> ADP + GTP (R00330, EC 2.7.4.6). Catalysed by nucleoside-diphosphate kinase: Syn7502_00178.

Pyrimidine ribonucleotide biosynthesis, UMP => UDP/UTP,CDP/CTP (module M00052, complete in this genome):
1) UMP <=> UDP. ATP + UMP <=> ADP + UDP (R00158, EC 2.7.4.22). Catalysed by uridylate kinase: Syn7502_01700.
2) UDP <=> UTP. ATP + UDP <=> ADP + UTP (R00156, EC 2.7.4.6). Catalysed by nucleoside-diphosphate kinase: Syn7502_00178.
3) UTP => CTP. ATP + UTP + Ammonia <=> ADP + Orthophosphate + CTP (R00571, EC 6.3.4.2). Catalysed by CTP synthase: Syn7502_03484. Alternatively: ATP + UTP + L-Glutamine + H2O <=> ADP + Orthophosphate + CTP + L-Glutamate (R00573, EC 6.3.4.2). Catalysed by CTP synthase: Syn7502_03484.
4) CTP <=> CDP. ATP + CDP <=> ADP + CTP (R00570, EC 2.7.4.6). Catalysed by nucleoside-diphosphate kinase: Syn7502_00178.

Adenine ribonucleotide biosynthesis, IMP => ADP,ATP (module M00049, complete in this genome):
1) IMP => N6-(1,2-Dicarboxyethyl)-AMP. GTP + IMP + L-Aspartate <=> GDP + Orthophosphate + N6-(1,2-Dicarboxyethyl)-AMP (R01135, EC 6.3.4.4). Catalysed by adenylosuccinate synthase: Syn7502_03272.
2) N6-(1,2-Dicarboxyethyl)-AMP => AMP. N6-(1,2-Dicarboxyethyl)-AMP <=> Fumarate + AMP (R01083, EC 4.3.2.2). Catalysed by adenylosuccinate lyase: Syn7502_02251.
3) AMP <=> ADP. ATP + AMP <=> 2 ADP (R00127, EC 2.7.4.3). Catalysed by adenylate kinase: Syn7502_00784, Syn7502_03015.
4) ADP <=> ATP. ATP + NDP <=> ADP + Nucleoside triphosphate (R00331, EC 2.7.4.6). Catalysed by nucleoside-diphosphate kinase: Syn7502_00178.

Deoxyribonucleotide biosynthesis, ADP/GDP/CDP/UDP => dATP/dGTP/dCTP/dUTP (module M00053, partly present):
1) ADP => dADP. Reaction R02017. No gene is listed for this step.
2) dADP <=> dATP. ATP + dADP <=> ADP + dATP (R01137, EC 2.7.4.6). Catalysed by nucleoside-diphosphate kinase: Syn7502_00178.
3) New starting compound: GDP => dGDP. Reaction R02019. No gene is listed for this step.
4) dGDP <=> dGTP. ATP + dGDP <=> ADP + dGTP (R01857, EC 2.7.4.6). Catalysed by nucleoside-diphosphate kinase: Syn7502_00178.
5) New starting compound: CDP => dCDP. Reaction R02024. No gene is listed for this step.
6) dCDP <=> dCTP. ATP + dCDP <=> ADP + dCTP (R02326, EC 2.7.4.6). Catalysed by nucleoside-diphosphate kinase: Syn7502_00178.
7) New starting compound: UDP <=> dUDP. Reaction R02018. No gene is listed for this step.
8) dUDP <=> dUTP. ATP + dUDP <=> ADP + dUTP (R02331, EC 2.7.4.6). Catalysed by nucleoside-diphosphate kinase: Syn7502_00178.

Adenine ribonucleotide degradation, AMP => Urate (module M00958, partly present):
1) AMP => IMP. Reaction R00181. No gene is listed for this step.
2) IMP => Inosine. IMP + H2O <=> Inosine + Orthophosphate (R01126, EC 3.1.3.5). Catalysed by 5'-nucleotidase: Syn7502_00028, Syn7502_02442; 5'/3'-nucleotidase: Syn7502_03063.
3) From the substrate of step 1: AMP => Adenosine. AMP + H2O <=> Adenosine + Orthophosphate (R00183, EC 3.1.3.5). Catalysed by 5'-nucleotidase: Syn7502_00028, Syn7502_02442; 5'/3'-nucleotidase: Syn7502_03063.
4) Adenosine => Inosine. Adenosine + H2O <=> Inosine + Ammonia (R01560, EC 3.5.4.4). Catalysed by purine-nucleoside/S-methyl-5'-thioadenosine phosphorylase / adenosine deaminase: Syn7502_01733.
5) Inosine <=> Hypoxanthine. Inosine + Orthophosphate <=> Hypoxanthine + alpha-D-Ribose 1-phosphate (R01863, EC 2.4.2.1). Catalysed by purine-nucleoside/S-methyl-5'-thioadenosine phosphorylase / adenosine deaminase: Syn7502_01733.
6) Hypoxanthine => Xanthine. Reaction R01768 or R01769. No gene is listed for this step.
7) Xanthine => Urate. Reaction R02103 or R02107. No gene is listed for this step.

Guanine ribonucleotide degradation, GMP => Urate (module M00959, partly present):
1) GMP => Guanosine. GMP + H2O <=> Guanosine + Orthophosphate (R01227, EC 3.1.3.5). Catalysed by 5'-nucleotidase: Syn7502_00028, Syn7502_02442; 5'/3'-nucleotidase: Syn7502_03063.
2) Guanosine <=> Guanine. Guanosine + Orthophosphate <=> Guanine + alpha-D-Ribose 1-phosphate (R02147, EC 2.4.2.1). Catalysed by purine-nucleoside/S-methyl-5'-thioadenosine phosphorylase / adenosine deaminase: Syn7502_01733.
3) Guanine => Xanthine. Guanine + H2O <=> Xanthine + Ammonia (R01676, EC 3.5.4.3). Catalysed by guanine deaminase: Syn7502_00252.
4) Xanthine => Urate. Reaction R02103 or R02107. No gene is listed for this step.

Further reactions:
dUMP => dTMP. 5,10-Methylenetetrahydrofolate + dUMP + NADPH + H+ <=> Tetrahydrofolate + dTMP + NADP+ (R06613, EC 2.1.1.148). Catalysed by thymidylate synthase (FAD): Syn7502_00393.
dTDP <=> dTTP. ATP + dTDP <=> ADP + dTTP (R02093, EC 2.7.4.6). Catalysed by nucleoside-diphosphate kinase: Syn7502_00178.
Adenine <=> AMP. AMP + Diphosphate <=> Adenine + 5-Phospho-alpha-D-ribose 1-diphosphate (R00190, EC 2.4.2.7). Catalysed by adenine phosphoribosyltransferase: Syn7502_00361.
dGMP => Deoxyguanosine. dGMP + H2O <=> Deoxyguanosine + Orthophosphate (R01968, EC 3.1.3.5). Catalysed by 5'-nucleotidase: Syn7502_00028, Syn7502_02442; 5'/3'-nucleotidase: Syn7502_03063.
dGMP <=> dGDP. ATP + dGMP <=> ADP + dGDP (R02090, EC 2.7.4.8). Catalysed by guanylate kinase: Syn7502_02203.
Cytosine => Uracil. Cytosine + H2O <=> Uracil + Ammonia (R00974, EC 3.5.4.1). Catalysed by cytosine/creatinine deaminase: Syn7502_02415.
Uracil => UMP. UMP + Diphosphate <=> Uracil + 5-Phospho-alpha-D-ribose 1-diphosphate (R00966, EC 2.4.2.9). Catalysed by uracil phosphoribosyltransferase: Syn7502_01754; pyrimidine operon attenuation protein / uracil phosphoribosyltransferase: Syn7502_03573.
UMP => Uridine. UMP + H2O <=> Uridine + Orthophosphate (R00963, EC 3.1.3.5). Catalysed by 5'-nucleotidase: Syn7502_00028, Syn7502_02442; 5'/3'-nucleotidase: Syn7502_03063.
CMP => Cytidine. CMP + H2O <=> Cytidine + Orthophosphate (R00511, EC 3.1.3.5). Catalysed by 5'-nucleotidase: Syn7502_00028, Syn7502_02442; 5'/3'-nucleotidase: Syn7502_03063.
CMP <=> CDP. ATP + CMP <=> ADP + CDP (R00512, EC 2.7.4.25). Catalysed by CMP/dCMP kinase: Syn7502_01106; pantoate ligase / CMP/dCMP kinase: Syn7502_01105.
dUMP => Deoxyuridine. dUMP + H2O <=> Deoxyuridine + Orthophosphate (R02102, EC 3.1.3.5). Catalysed by 5'-nucleotidase: Syn7502_00028, Syn7502_02442; 5'/3'-nucleotidase: Syn7502_03063.
dCMP => Deoxycytidine. dCMP + H2O <=> Deoxycytidine + Orthophosphate (R01664, EC 3.1.3.5). Catalysed by 5'-nucleotidase: Syn7502_00028, Syn7502_02442; 5'/3'-nucleotidase: Syn7502_03063.
dCMP <=> dCDP. ATP + dCMP <=> ADP + dCDP (R01665, EC 2.7.4.25). Catalysed by CMP/dCMP kinase: Syn7502_01106; pantoate ligase / CMP/dCMP kinase: Syn7502_01105.
dCTP => dUTP. dCTP + H2O <=> dUTP + Ammonia (R02325, EC 3.5.4.13). Catalysed by dCTP deaminase: Syn7502_00926.
dTMP => Thymidine. dTMP + H2O <=> Thymidine + Orthophosphate (R01569, EC 3.1.3.5). Catalysed by 5'-nucleotidase: Syn7502_00028, Syn7502_02442; 5'/3'-nucleotidase: Syn7502_03063.
dTTP => dTMP. dTTP + H2O <=> dTMP + Diphosphate (R11323, EC 3.6.1.-). Catalysed by nucleoside triphosphate pyrophosphatase: Syn7502_01222.
Adenosine <=> Adenine. Adenosine + Orthophosphate <=> Adenine + alpha-D-Ribose 1-phosphate (R01561, EC 2.4.2.1). Catalysed by purine-nucleoside/S-methyl-5'-thioadenosine phosphorylase / adenosine deaminase: Syn7502_01733.
Xanthosine 5'-phosphate => Xanthosine. Xanthosine 5'-phosphate + H2O <=> Xanthosine + Orthophosphate (R02719, EC 3.1.3.5). Catalysed by 5'-nucleotidase: Syn7502_00028, Syn7502_02442; 5'/3'-nucleotidase: Syn7502_03063.
ATP => dATP. dATP + Thioredoxin disulfide + H2O <=> ATP + Thioredoxin (R02014, EC 1.17.4.2). Catalysed by ribonucleotide reductase, class II: Syn7502_00172.
GTP => dGTP. dGTP + Thioredoxin disulfide + H2O <=> GTP + Thioredoxin (R02020, EC 1.17.4.2). Catalysed by ribonucleotide reductase, class II: Syn7502_00172.
UTP => UMP. UTP + H2O <=> UMP + Diphosphate (R00662, EC 3.6.1.-). Catalysed by nucleoside triphosphate pyrophosphatase: Syn7502_01222.
UTP => dUTP. dUTP + Thioredoxin disulfide + H2O <=> UTP + Thioredoxin (R02023, EC 1.17.4.2). Catalysed by ribonucleotide reductase, class II: Syn7502_00172.
CTP => CMP. CTP + H2O <=> CMP + Diphosphate (R00515, EC 3.6.1.-). Catalysed by nucleoside triphosphate pyrophosphatase: Syn7502_01222.
CTP => dCTP. dCTP + Thioredoxin disulfide + H2O <=> CTP + Thioredoxin (R02022, EC 1.17.4.2). Catalysed by ribonucleotide reductase, class II: Syn7502_00172.
XTP => Xanthosine 5'-phosphate. XTP + H2O <=> Xanthosine 5'-phosphate + Diphosphate (R02720, EC 3.6.1.66). Catalysed by XTP/dITP diphosphohydrolase: Syn7502_00050.
dIDP <=> dITP. ATP + dIDP <=> ADP + dITP (R03530, EC 2.7.4.6). Catalysed by nucleoside-diphosphate kinase: Syn7502_00178.
dITP => 2'-Deoxyinosine 5'-phosphate. dITP + H2O <=> 2'-Deoxyinosine 5'-phosphate + Diphosphate (R03531, EC 3.6.1.66). Catalysed by XTP/dITP diphosphohydrolase: Syn7502_00050.
2'-Deoxyinosine 5'-phosphate => Deoxyinosine. 2'-Deoxyinosine 5'-phosphate + H2O <=> Deoxyinosine + Orthophosphate (R12958, EC 3.1.3.5). Catalysed by 5'-nucleotidase: Syn7502_00028, Syn7502_02442; 5'/3'-nucleotidase: Syn7502_03063.
IDP <=> ITP. ATP + IDP <=> ADP + ITP (R00722, EC 2.7.4.6). Catalysed by nucleoside-diphosphate kinase: Syn7502_00178.
dAMP <=> dADP. ATP + dAMP <=> ADP + dADP (R01547, EC 2.7.4.3). Catalysed by adenylate kinase: Syn7502_00784, Syn7502_03015.
dAMP => Deoxyadenosine. dAMP + H2O <=> Deoxyadenosine + Orthophosphate (R02088, EC 3.1.3.5). Catalysed by 5'-nucleotidase: Syn7502_00028, Syn7502_02442; 5'/3'-nucleotidase: Syn7502_03063.

Modules complete in this genome:
Adenine ribonucleotide biosynthesis, IMP => ADP,ATP (M00049)
Guanine ribonucleotide biosynthesis, IMP => GDP,GTP (M00050)
Pyrimidine ribonucleotide biosynthesis, UMP => UDP/UTP,CDP/CTP (M00052)
